AGORA2 Acinetobacter baumannii ABNIH11: Propanoate metabolism
Organism: Acinetobacter baumannii ABNIH11
8 reactions and 10 genes.

reaction | equation | compartment | EC | gene rule | PMID
Acetoacetyl Coenzyme A:Acetate Coa-Transferase | Acetoacetate + ATP + CoA → Acetoacetyl-CoA + AMP + Diphosphate | cytosol | 6.2.1.16 | (ABNIH11_RS32580 or ABNIH11_RS21195) or (unknown gene and (ABNIH11_RS21195 or ABNIH11_RS32580 or ABNIH11_RS25595)) | -
Acetate Coenzyme A Ligase (ADP-Forming) | ATP + CoA + Propionate → ADP + phosphate + Propanoyl-CoA | cytosol | 6.2.1.13 | unknown gene and ABNIH11_RS21925 | -
2-Methylcitrate Synthase | H2O + Oxaloacetate + Propanoyl-CoA → 2-methylcitrate(3-) + CoA + H+ | cytosol | 2.3.3.5 | ABNIH11_RS29995 | -
2-methylcitrate dehydratase | 2-methylcitrate(3-) → (Z)-but-2-ene-1,2,3-tricarboxylate + H2O | cytosol | 4.2.1.79 | ABNIH11_RS29990 | -
2-Methylisocitrate Dehydratase | (Z)-but-2-ene-1,2,3-tricarboxylate + H2O ⇌ (2S,3R)-3-hydroxybutane-1,2,3-tricarboxylate | cytosol | 4.2.1.99 | ABNIH11_RS31175 | -
methylisocitrate lyase | (2S,3R)-3-hydroxybutane-1,2,3-tricarboxylate ⇌ Pyruvate + Succinate | cytosol | 4.1.3.30 | ABNIH11_RS30000 | -
Phosphate acetyltransferase | phosphate + Propanoyl-CoA → CoA + Propanoyl phosphate | cytosol | 2.3.1.8 | ABNIH11_RS27490 | -
Propionate kinase | ADP + Propanoyl phosphate ⇌ ATP + Propionate | cytosol | 2.7.2.1 | ABNIH11_RS27485 | -